Cardiolipin Biosynthesis CL(10:0/i-12:0/a-15:0/a-15:0) (SMP0180380, PW182072)

Organism: Homo sapiens
Category: Metabolic

Description
Cardiolipin (CL) is an important component of the inner mitochondrial membrane where it constitutes about 20% of the total lipid composition. It is essential for the optimal function of numerous enzymes that are involved in mitochondrial energy metabolism (Wikipedia). Cardiolipin biosynthesis occurs mainly in the mitochondria, but there also exists an alternative synthesis route for CDP-diacylglycerol that takes place in the endoplasmic reticulum. This second route may supplement this pathway. All membrane-localized enzymes are coloured dark green in the image. First, dihydroxyacetone phosphate (or glycerone phosphate) from glycolysis is used by the cytosolic enzyme glycerol-3-phosphate dehydrogenase [NAD(+)] to synthesize sn-glycerol 3-phosphate. Second, the mitochondrial outer membrane enzyme glycerol-3-phosphate acyltransferase esterifies an acyl-group to the sn-1 position of sn-glycerol 3-phosphate to form 1-acyl-sn-glycerol 3-phosphate (lysophosphatidic acid or LPA). Third, the enzyme 1-acyl-sn-glycerol-3-phosphate acyltransferase converts LPA into phosphatidic acid (PA or 1,2-diacyl-sn-glycerol 3-phosphate) by esterifying an acyl-group to the sn-2 position of the glycerol backbone. PA is then transferred to the inner mitochondrial membrane to continue cardiolipin synthesis. Fourth, magnesium-dependent phosphatidate cytidylyltransferase catalyzes the conversion of PA into CDP-diacylglycerol. Fifth, CDP-diacylglycerol--glycerol-3-phosphate 3-phosphatidyltransferase synthesizes phosphatidylglycerophosphate (PGP). Sixth, phosphatidylglycerophosphatase and protein-tyrosine phosphatase dephosphorylates PGP to form phosphatidylglycerol (PG). Last, cardiolipin synthase catalyzes the synthesis of cardiolipin by transferring a phosphatidyl group from a second CDP-diacylglycerol to PG. It requires a divalent metal cation cofactor.

Proteins
Glycerol-3-phosphate dehydrogenase [NAD(+)], cytoplasmic (GPD1, P21695); 1-Acyl-sn-glycerol-3-phosphate acyltransferase epsilon (AGPAT5, Q9NUQ2); Phosphatidate cytidylyltransferase 2 (CDS2, O95674); CDP-diacylglycerol--glycerol-3-phosphate 3-phosphatidyltransferase, mitochondrial (PGS1, Q32NB8); Phosphatidylglycerophosphatase and protein-tyrosine phosphatase 1 (PTPMT1, Q8WUK0); Cardiolipin synthase (CRLS1, Q9UJA2); Glycerol-3-phosphate acyltransferase

Genes in the diagram
GPAM

Metabolites
CDP-DG(a-15:0/a-15:0); Coenzyme A; Cytidine monophosphate; Cytidine triphosphate; Decanoyl-CoA; Dihydroxyacetone phosphate; Glycerol 3-phosphate; Hydrogen Ion; Isododecanoyl-CoA; LysoPA(10:0/0:0); NAD; NADH; PA(10:0/i-12:0); PG(16:0/16:0); Phosphate; Pyrophosphate; Water

Reactions among these elements
1. Dihydroxyacetone phosphate + NADH => Glycerol 3-phosphate + NAD; catalysed by Glycerol-3-phosphate dehydrogenase [NAD(+)], cytoplasmic (GPD1)
2. Decanoyl-CoA + Glycerol 3-phosphate => Coenzyme A + LysoPA(10:0/0:0); catalysed by Glycerol-3-phosphate acyltransferase (GPAM), glycerol-3-phosphate acyltransferase
3. LysoPA(10:0/0:0) + Isododecanoyl-CoA => Coenzyme A + PA(10:0/i-12:0); catalysed by 1-Acyl-sn-glycerol-3-phosphate acyltransferase epsilon

References
PMID 16678169, PMID 21173190, PMID 22409430, PMID 18238778, PMID 24549054, PMID 7772607, PMID 14702039, PMID 17974005